One subsystem of AGORA2 Streptococcus mitis 13 39, a genome-scale metabolic model of Streptococcus mitis 13 39, version 2.01: 5 reactions and 9 genes.

1. N-Acetyl-D-galactosaminyl-(N-acetylneuraminyl)-D-galactosyl-D-glucosylceramide Hydrolase
   N-Acetyl-D-galactosaminyl-1,4-beta-N-acetylneuraminyl-2,3-alpha-D- galactosyl-1,4-beta-D-glucosylceramide + H2O ⇌ N-acetylneuraminate + GA2  (cytosol)
   Genes: D065_RS21785

2. (N-Acetylneuraminyl)-D-galactosyl-D-glucosylceramide hydrolase
   beta-D-Galactosyl-1,4-beta-D-glucosylceramide + N-acetylneuraminate ⇌ alpha-N-acetylneuraminosyl-(2->3)-beta-D-galactosyl-(1->4)-beta-D-glucosylceramide(1-) + H2O  (cytosol)
   Genes: D065_RS21785

3. beta-D-Galactosyl-1,4-beta-D-glucosylceramide galactohydrolase
   beta-D-Galactosyl-1,4-beta-D-glucosylceramide + H2O ⇌ D-Galactose + D-glucosyl-N-acylsphingosine  (cytosol)
   Genes: D065_RS20315 or WP_004262032.1 or D065_RS22985 or D065_RS22990 or WP_004262529.1 or D065_RS22975 or WP_004262029.1 or D065_RS22980

4. beta-D-Galactosyl-1,4-beta-D-glucosylceramide galactohydrolase
   beta-D-Galactosyl-1,4-beta-D-glucosylceramide + H2O ⇌ beta D-Galactose + D-glucosyl-N-acylsphingosine  (cytosol)
   Genes: WP_004262029.1 or D065_RS22975 or WP_004262529.1 or D065_RS20315 or D065_RS22985 or WP_004262032.1 or D065_RS22990 or D065_RS22980

5. Sialidase, Cytosol (Neu2)
   N-acetylneuraminosyl-D-galactosyl-N-acetyl-D-galactosaminyl-(N-acetylneuraminosyl)-D-galactosyl-D-glucosylceramide dianion + H2O → N-acetylneuraminate + ganglioside GM1  (cytosol)
   Genes: D065_RS21785

Genes: D065_RS21785, D065_RS20315, WP_004262032.1, D065_RS22985, D065_RS22990, WP_004262529.1, D065_RS22975, WP_004262029.1, D065_RS22980

Subsystem: Sphingolipid metabolism